One subsystem of model_thermofilum_v4 (SophiaSantos/DesignOptimizationMicrobialCommunities), a genome-scale metabolic model of an organism or community that the file does not name: 4 reactions and 2 genes.

- Acetoacetyl-CoA + H2O + Acetyl-CoA -> (S)-3-Hydroxy-3-methylglutaryl-CoA + CoA in the cytoplasmic. H2O + Acetyl-CoA + Acetoacetyl-CoA => (S)-3-Hydroxy-3-methylglutaryl-CoA + CoA (EC 2.3.3.10), no gene assigned.
- (S)-3-Hydroxy-3-methylglutaryl-CoA -> Acetoacetate + Acetyl-CoA in the cytoplasmic. (S)-3-Hydroxy-3-methylglutaryl-CoA => Acetyl-CoA + Acetoacetate (EC 4.1.3.4), no gene assigned.
- 2 Acetyl-CoA <-> Acetoacetyl-CoA + CoA in the cytoplasmic. 2 Acetyl-CoA <=> CoA + Acetoacetyl-CoA (EC 2.3.1.9, 2.3.1.16), encoded by N186_RS09355 or N186_RS05180.
- CoA + Acetoacetate + ATP -> Acetoacetyl-CoA + Diphosphate + AMP in the cytoplasmic. ATP + Acetoacetate + CoA => AMP + Diphosphate + Acetoacetyl-CoA (EC 6.2.1.16), no gene assigned.

Genes: N186_RS09355, N186_RS05180

Subsystem: Valine, leucine and isoleucine degradation